One subsystem of L_helveticus_CNRZ32 (BioSystemsUM/lab_models), a genome-scale metabolic model of an organism or community that the file does not name: 5 reactions and 4 genes.
The model file names no subsystems; reactions are grouped by the subsystem or pathway that their identifiers have in BiGG, VMH, KEGG or MetaCyc, so a group may be only a fragment of its pathway.

1. Acetyl-CoA C-acyltransferase (butanoyl-CoA) (r), EC 2.3.1.16, 2.3.1.9
   Acetyl-CoA + Butanoyl-CoA ⇌ 3-Oxohexanoyl-CoA + CoA  (cytoplasm)
   Genes: LHE_RS14795

2. Acetyl-CoA carboxylase, EC 6.4.1.2
   Acetyl-CoA + ATP + Bicarbonate → ADP + H+ + Malonyl CoA + Phosphate  (cytoplasm)
   Genes: accC

3. 3-ketoacyl-CoA thiolase, EC 2.3.1.9
   2 Acetyl-CoA ⇌ Acetoacetyl-CoA + CoA  (cytoplasm)
   Genes: LHE_RS14795

4. Acetyl CoA ACP transacylase, EC 2.3.1.-, 2.3.1.179, 2.3.1.180
   Acetyl-CoA + Acyl carrier Protein → Acetyl-ACP + CoA  (cytoplasm)
   Genes: LHE_RS21445

5. Beta ketoacyl ACP synthase, EC 2.3.1.-, 2.3.1.179, 2.3.1.180
   Acetyl-ACP + H+ + Malonyl acyl carrier protein → Acetoacetyl acyl carrier protein + Acyl carrier Protein + CO2  (cytoplasm)
   Genes: fabF

Genes: LHE_RS14795, accC, LHE_RS21445, fabF

Subsystem: Membrane Lipid Metabolism